Lactobacillus salivarius strain JCM 1042 (Tjmoutinho/Lactobacillus): Glutathione metabolism
Organism: Ligilactobacillus salivarius
4 reactions and 4 genes.
The model file names no subsystems; reactions are grouped by the subsystem or pathway that their identifiers have in BiGG, VMH, KEGG or MetaCyc, so a group may be only a fragment of its pathway.

1. L-cysteinylglycine dipeptidase (rxn00650_c), EC 3.4.11.1, 3.4.11.2, 3.4.11.23
   H2O + Cys-Gly <=> Glycine + L-Cysteine  (cytosol)
   Genes: 1624__SBML_DOT6SBML_DOT__peg_._860 or 1624__SBML_DOT6SBML_DOT__peg_._688

2. L-Glutamate:L-cysteine gamma-ligase (ADP-forming) (rxn00646_c), EC 6.3.2.2
   ATP + L-Glutamate + L-Cysteine => ADP + Phosphate + H+ + gamma-Glutamylcysteine  (cytosol)
   Genes: 1624__SBML_DOT6SBML_DOT__peg_._1097

3. glutathione gamma-glutamylaminopeptidase (rxn00350_c), EC 2.3.2.2, 3.4.19.13
   L-Glutamate + Cys-Gly => H2O + GSH  (cytosol)

4. Thiosulfate:thiol sulfurtransferase (rxn06060_c), EC 2.8.1.3
   2 GSH + H2S2O3 <=> H+ + Sulfite + Oxidized glutathione + H2S  (cytosol)
   Genes: 1624__SBML_DOT6SBML_DOT__peg_._473